AGORA2 Escherichia coli KTE104: Biotin metabolism
Organism: Escherichia coli KTE104
19 reactions and 13 genes.

reaction | equation | compartment | EC | gene rule | PMID
AOXSr: 8-amino-7-oxononanoate synthase | L-alanine + proton + Pimeloyl-CoA <=> 8-Amino-7-oxononanoate + Carbon dioxide + Coenzyme A | cytosol | 2.3.1.47 | - | -
AMAOTr: adenosylmethionine-8-amino-7-oxononanoate transaminase | 8-Amino-7-oxononanoate + S-Adenosyl-L-methionine <=> S-Adenosyl-4-methylthio-2-oxobutanoate + 7,8-Diaminononanoate | cytosol | 2.6.1.62 | 1169372.3.787.peg | -
DBTS: dethiobiotin synthase | ATP + Carbon dioxide + 7,8-Diaminononanoate => ADP + Dethiobiotin + 3 proton + hydrogenphosphate | cytosol | 6.3.3.3 | 1169372.3.1598.peg or 1169372.3.791.peg | -
BTS4: Biotin synthase | S-Adenosyl-L-methionine + Dethiobiotin + Sulfur => Biotin + 5-Deoxyadenosine + proton + L-methionine | cytosol | 2.8.1.6 | 1169372.3.788.peg | -
BAAH: Biotin-amide amidohydrolase | Biotin amide + Water <=> Biotin + Ammonium | cytosol | - | WI5_RS03725 or WP_001298411.1 | -
BSORx: Biotin sulfoxide reductase | d-biotin d-sulfoxide + proton + Nicotinamide adenine dinucleotide - reduced => Biotin + Water + Nicotinamide adenine dinucleotide | cytosol | 1.-.-.- | WP_001535660.1 or WI5_RS06355 | -
BSORy: Biotin sulfoxide reductase | d-biotin d-sulfoxide + proton + Nicotinamide adenine dinucleotide phosphate - reduced => Biotin + Water + Nicotinamide adenine dinucleotide phosphate | cytosol | 1.-.-.- | WI5_RS06355 or WP_001535660.1 | -
BTNCLi: biotin-carboxyl-carrier-protein:carbon-dioxide ligase (ADP-forming) | Holocarboxylase (biotin covalent bound to Lys residue of apoC) + ATP + Bicarbonate => ADP + Carboxybiotin-carboxyl-carrier protein + proton + hydrogenphosphate | cytosol | - | (WI5_RS07950 and unknown gene and WI5_RS03640 and WI5_RS07945) or WP_000815563.1 | -
BTND1: Biotinidase (Biotin) | Biocytin + Water => Biotin + L-lysine | cytosol | 3.5.1.12 | WI5_RS03725 or WP_001298411.1 | -
MALCOAMT: Malonyl-CoA methyltransferase BioC | S-Adenosyl-L-methionine + Malonyl-CoA => S-Adenosyl-L-homocysteine + Malonyl-CoA methyl ester | cytosol | 2.1.1.197 | - | -
MALCOACD: Malonyl-CoA condensation catalyzed by FabH | proton + Malonyl-[acyl-carrier protein] + Malonyl-CoA methyl ester => 3-ketoglutaryl-ACP methyl ester + Carbon dioxide + Coenzyme A | cytosol | - | - | -
3OAACPR1: 3-ketoacyl-ACP-reductase (FabG) | 3-ketoglutaryl-ACP methyl ester + proton + Nicotinamide adenine dinucleotide phosphate - reduced => 3-hydroxyglutaryl-ACP methyl ester + Nicotinamide adenine dinucleotide phosphate | cytosol | - | - | -
3HACPR1: 3-hydroxyacyl-ACP-dehydratase (FabZ) | 3-hydroxyglutaryl-ACP methyl ester => Enoylglutaryl-ACP methyl ester + Water | cytosol | - | - | -
EACPR1: Enoyl-ACP-reductase (FabI) | Enoylglutaryl-ACP methyl ester + proton + Nicotinamide adenine dinucleotide phosphate - reduced => Glutaryl-ACP methyl ester + Nicotinamide adenine dinucleotide phosphate | cytosol | - | - | -
GACPCD: Glutaryl-ACP condensation catalyzed by FabB or FabF | Glutaryl-ACP methyl ester + proton + Malonyl-[acyl-carrier protein] => 3-ketopimeloyl-ACP methyl ester + acyl carrier protein + Carbon dioxide | cytosol | - | - | -
3OAACPR2: 3-ketoacyl-ACP-reductase (FabG) | 3-ketopimeloyl-ACP methyl ester + proton + Nicotinamide adenine dinucleotide phosphate - reduced => 3-hydroxypimeloyl-ACP methyl ester + Nicotinamide adenine dinucleotide phosphate | cytosol | - | - | -
3HACPR2: 3-hydroxyacyl-ACP-dehydratase (FabZ) | 3-hydroxypimeloyl-ACP methyl ester => Enoylpimeloyl-ACP methyl ester + Water | cytosol | - | - | -
EACPR2: Enoyl-ACP-reductase (FabI) | Enoylpimeloyl-ACP methyl ester + proton + Nicotinamide adenine dinucleotide phosphate - reduced => Nicotinamide adenine dinucleotide phosphate + Pimeloyl-ACP methyl ester | cytosol | - | - | -
PMACPME: Cleavage of ester from pimeloyl-ACP methyl ester (BioH) | Water + Pimeloyl-ACP methyl ester => proton + methanol + Pimeloyl-ACP | cytosol | 3.1.1.85 | 1169372.3.3620_4.peg | -

Genes: 1169372.3.787.peg, WI5_RS03725, WP_001298411.1, WP_001535660.1, WI5_RS06355, WI5_RS07950, WI5_RS03640, WI5_RS07945, WP_000815563.1, 1169372.3.788.peg, 1169372.3.1598.peg, 1169372.3.791.peg, 1169372.3.3620_4.peg